One subsystem of yeast801 (daiki-ida/FastKnock), a genome-scale metabolic model of Saccharomyces cerevisiae S288C: 14 reactions and 19 genes.

reaction | equation | compartment | EC | gene rule | PMID
alpha-glucosidase | H2O + maltose -> 2 D-glucose | cytoplasm | 3.2.1.10, 3.2.1.20 | MAL32 [YBR299W] or IMA1 [YGR287C] or MAL12 [YGR292W] or IMA3 [YIL172C] or IMA5 [YJL216C] or IMA4 [YJL221C] | -
hexokinase (D-glucose:ATP) | ATP + D-glucose -> ADP + D-glucose 6-phosphate + H+ | cytoplasm | 2.7.1.1, 2.7.1.2 | GLK1 [YCL040W] or HXK1 [YFR053C] or HXK2 [YGL253W] | 6394965
phosphoglucomutase | D-glucose 6-phosphate <-> D-glucose 1-phosphate | cytoplasm | 5.4.2.2 | PGM2 [YMR105C] or PGM1 [YKL127W] | 18042468, 8119301
UDPglucose--hexose-1-phosphate uridylyltransferase | alpha-D-galactose 1-phosphate + UDP-D-glucose <-> D-glucose 1-phosphate + UDP-D-galactose | cytoplasm | 2.7.7.12 | GAL7 [YBR018C] | -
UTP-glucose-1-phosphate uridylyltransferase | D-glucose 1-phosphate + H+ + UTP <-> diphosphate + UDP-D-glucose | cytoplasm | 2.7.7.9 | UGP1 [YKL035W] | 7588797
UDPglucose 4-epimerase | UDP-D-glucose <-> UDP-D-galactose | cytoplasm | 5.1.3.2, 5.1.3.3 | GAL10 [YBR019C] | -
galactokinase | ATP + D-galactose -> ADP + alpha-D-galactose 1-phosphate + H+ | cytoplasm | 2.7.1.6 | GAL1 [YBR020W] | -
galactose-1-phosphate uridylyltransferase | alpha-D-galactose 1-phosphate + H+ + UTP -> diphosphate + UDP-D-galactose | cytoplasm | 2.7.7.12 | GAL7 [YBR018C] | -
hexokinase (D-fructose:ATP) | ATP + D-fructose -> ADP + D-fructose 6-phosphate + H+ | cytoplasm | 2.7.1.1 | HXK1 [YFR053C] or HXK2 [YGL253W] | -
phosphofructokinase | ATP + D-fructose 6-phosphate -> ADP + D-fructose 1,6-bisphosphate + H+ | cytoplasm | 2.7.1.11 | PFK2 [YMR205C] or (PFK1 [YGR240C] and PFK2 [YMR205C]) | 3007939
hexokinase (D-mannose:ATP) | ATP + D-mannose -> ADP + D-mannose 6-phosphate + H+ | cytoplasm | 2.7.1.1 | HXK1 [YFR053C] or HXK2 [YGL253W] | -
phosphofructokinase (s7p) | ATP + sedoheptulose 7-phosphate -> ADP + H+ + sedoheptulose 1,7-bisphosphate | cytoplasm | 2.7.1.11 | PFK2 [YMR205C] or (PFK1 [YGR240C] and PFK2 [YMR205C]) | -
phosphopentomutase | alpha-D-ribose 1-phosphate(2-) <-> ribose-5-phosphate | cytoplasm | 5.4.2.2, 5.4.2.7 | PGM1 [YKL127W] or PGM2 [YMR105C] or PRM15 [YMR278W] | -
sucrose hydrolyzing enxyme | H2O + sucrose -> D-fructose + D-glucose | extracellular | 3.2.1.26 | SUC2 [YIL162W] | -

Genes: MAL32, IMA1, MAL12, IMA3, IMA5, IMA4, GAL1, GAL7, HXK1, HXK2, GLK1, PFK2, PFK1, PGM2, PGM1, PRM15, SUC2, GAL10, UGP1

Subsystem: Galactose metabolism